SRR9220139.asm1 (Gibbons-Lab/2021_microbiome_course_data): Membrane Lipid Metabolism
Organism: an organism or community that the file does not name
57 reactions and 23 genes.
The model file names no subsystems; reactions are grouped by the subsystem or pathway that their identifiers have in BiGG, VMH, KEGG or MetaCyc, so a group may be only a fragment of its pathway.

- FAD + Stearoyl-CoA (n-C18:0CoA) ⇌ FADH2 + Trans-Octadec-2-enoyl-CoA in the cytosol. Acyl-CoA dehydrogenase (octadecanoyl-CoA), encoded by k141_261_80 or k141_263_72. Rhea 40843, 40844; MetaNetX MNXR95317.
- Octadecenoyl-CoA (n-C18:1CoA) ⇌ Trans-Octadec-2-enoyl-CoA in the cytosol. 3-cis-2-trans-enoyl-CoA isomerase (EC 5.3.3.8), encoded by k141_115_91 or k141_153_79 or k141_19_6 or k141_263_75. MetaNetX MNXR96942.
- (S)-3-Hydroxyoctadecanoyl-CoA ⇌ H2O + Trans-Octadec-2-enoyl-CoA in the cytosol. 3-hydroxyacyl-CoA dehydratase (3-hydroxyoctadecanoyl-CoA) (EC 4.2.1.134, 4.2.1.17), encoded by k141_115_91 or k141_153_158 or k141_153_79 or k141_19_6 or k141_263_75. MetaNetX MNXR97893.
- Tetradecenoyl-CoA (n-C14:1CoA) ⇌ Trans-Tetradec-2-enoyl-CoA in the cytosol. 3-cis-2-trans-enoyl-CoA isomerase (EC 5.3.3.8), encoded by k141_115_91 or k141_153_79 or k141_19_6 or k141_263_75. MetaNetX MNXR96940.
- FAD + Tetradecanoyl-CoA (n-C14:0CoA) ⇌ FADH2 + Trans-Tetradec-2-enoyl-CoA in the cytosol. Acyl-CoA dehydrogenase (tetradecanoyl-CoA) (EC 1.3.3.6, 1.3.8.7, 1.3.8.8, 1.3.8.9, 1.3.99.-, 1.3.99.3), encoded by k141_261_80 or k141_263_72. Rhea 28358, 28359; KEGG R03990; MetaNetX MNXR95300.
- (S)-3-Hydroxytetradecanoyl-CoA ⇌ H2O + Trans-Tetradec-2-enoyl-CoA in the cytosol. 3-hydroxyacyl-CoA dehydratase (3-hydroxytetradecanoyl-CoA) (EC 4.2.1.17, 4.2.1.74), encoded by k141_115_91 or k141_124_5 or k141_153_158 or k141_153_79 or k141_19_6 or k141_263_75. Rhea 31171, 31172; KEGG R04740; MetaNetX MNXR97891.
- Hexadecenoyl-CoA (n-C16:1CoA) ⇌ Trans-Hexadec-2-enoyl-CoA in the cytosol. 3-cis-2-trans-enoyl-CoA isomerase (EC 5.3.3.8), encoded by k141_115_91 or k141_153_79 or k141_19_6 or k141_263_75. MetaNetX MNXR96941.
- FAD + Palmitoyl-CoA (n-C16:0CoA) ⇌ FADH2 + Trans-Hexadec-2-enoyl-CoA in the cytosol. Acyl-CoA dehydrogenase (hexadecanoyl-CoA) (EC 1.3.3.6, 1.3.8.7, 1.3.8.8, 1.3.8.9, 1.3.99.-, 1.3.99.3), encoded by k141_261_80 or k141_263_72. Rhea 30747, 30748; KEGG R01279; MetaNetX MNXR95301.
- (S)-3-Hydroxyhexadecanoyl-CoA ⇌ H2O + Trans-Hexadec-2-enoyl-CoA in the cytosol. 3-hydroxyacyl-CoA dehydratase (3-hydroxyhexadecanoyl-CoA) (EC 4.2.1.17, 4.2.1.74), encoded by k141_115_91 or k141_124_5 or k141_153_158 or k141_153_79 or k141_19_6 or k141_263_75. Rhea 31163, 31164; KEGG R04738; MetaNetX MNXR97892.
- 3-Oxododecanoyl-CoA + CoA → Acetyl-CoA + Decanoyl-CoA (n-C10:0CoA) in the cytosol. 3-ketoacyl-CoA thiolase, encoded by k141_115_90 or k141_153_159 or k141_153_35.
- 2 Acetyl-CoA ⇌ Acetoacetyl-CoA + CoA in the cytosol. Acetyl-CoA C-acetyltransferase (EC 2.3.1.9), encoded by k141_115_90 or k141_153_159 or k141_153_35 or k141_262_29. Rhea 21036, 21037; KEGG R00238; MetaNetX MNXR95194.
- Acetoacetyl-CoA + H+ + NADH ⇌ (S)-3-Hydroxybutanoyl-CoA + NAD+ in the cytosol. 3-hydroxyacyl-CoA dehydrogenase (acetoacetyl-CoA) (EC 1.1.1.35), encoded by k141_115_91 or k141_153_158 or k141_18_1. Rhea 30799, 30800; KEGG R01975; MetaNetX MNXR100541.
- (S)-3-Hydroxybutanoyl-CoA ⇌ Crotonoyl-CoA + H2O in the cytosol. 3-hydroxyacyl-CoA dehydratase (3-hydroxybutanoyl-CoA) (EC 4.2.1.150, 4.2.1.17, 4.2.1.55), encoded by k141_115_91 or k141_153_158 or k141_153_79 or k141_19_6 or k141_263_75. Rhea 26558, 26559; KEGG R03026; MetaNetX MNXR97883.
- Crotonoyl-CoA + FADH2 → Butanoyl-CoA + FAD in the cytosol. Acyl-CoA dehydrogenase (butanoyl-CoA), encoded by k141_118_3 or k141_233_1.
- Acetyl-CoA + Butanoyl-CoA ⇌ 3-Oxohexanoyl-CoA + CoA in the cytosol. Acetyl-CoA C-acyltransferase (butanoyl-CoA) (r) (EC 2.3.1.16, 2.3.1.9), encoded by k141_115_90 or k141_153_159 or k141_153_35 or k141_262_29. Rhea 31111, 31112; KEGG R01177; MetaNetX MNXR95196.
- 3-Oxohexanoyl-CoA + CoA → Acetyl-CoA + Butanoyl-CoA in the cytosol. 3-ketoacyl-CoA thiolase, encoded by k141_115_90 or k141_153_159 or k141_153_35.
- Acetyl-CoA + Hexanoyl-CoA (n-C6:0CoA) ⇌ 3-Oxooctanoyl-CoA + CoA in the cytosol. Acetyl-CoA C-acyltransferase (hexanoyl-CoA) (r) (EC 2.3.1.9), encoded by k141_115_90 or k141_153_159 or k141_153_35 or k141_262_29. MetaNetX MNXR95197.
- 3-Oxooctanoyl-CoA + CoA → Acetyl-CoA + Hexanoyl-CoA (n-C6:0CoA) in the cytosol. 3-ketoacyl-CoA thiolase, encoded by k141_115_90 or k141_153_159 or k141_153_35.
- Acetyl-CoA + Octanoyl-CoA (n-C8:0CoA) ⇌ 3-Oxodecanoyl-CoA + CoA in the cytosol. Acetyl-CoA C-acyltransferase (octanoyl-CoA) (r) (EC 2.3.1.16, 2.3.1.9), encoded by k141_115_90 or k141_153_159 or k141_153_35 or k141_262_29. Rhea 31087, 31088; KEGG R03778; MetaNetX MNXR95198.
- 3-Oxodecanoyl-CoA + CoA → Acetyl-CoA + Octanoyl-CoA (n-C8:0CoA) in the cytosol. 3-ketoacyl-CoA thiolase, encoded by k141_115_90 or k141_153_159 or k141_153_35.
- Acetyl-CoA + Decanoyl-CoA (n-C10:0CoA) ⇌ 3-Oxododecanoyl-CoA + CoA in the cytosol. Acetyl-CoA C-acyltransferase (decanoyl-CoA) (r) (EC 2.3.1.9), encoded by k141_115_90 or k141_153_159 or k141_153_35 or k141_262_29. MetaNetX MNXR95199.
- 3-Oxododecanoyl-CoA + H+ + NADH ⇌ (S)-3-Hydroxydodecanoyl-CoA + NAD+ in the cytosol. 3-hydroxyacyl-CoA dehydrogenase (3-oxododecanoyl-CoA) (EC 1.1.1.211, 1.1.1.35), encoded by k141_115_91 or k141_153_158. Rhea 31179, 31180; KEGG R04741; MetaNetX MNXR100546.
- (S)-3-Hydroxydodecanoyl-CoA ⇌ Trans-Dodec-2-enoyl-CoA + H2O in the cytosol. 3-hydroxyacyl-CoA dehydratase (3-hydroxydodecanoyl-CoA) (EC 4.2.1.17, 4.2.1.74), encoded by k141_115_91 or k141_153_158 or k141_153_79 or k141_19_6 or k141_263_75. Rhea 31075, 31076; KEGG R04170; MetaNetX MNXR97890.
- Dodecanoyl-CoA (n-C12:0CoA) + FAD ⇌ Trans-Dodec-2-enoyl-CoA + FADH2 in the cytosol. Acyl-CoA dehydrogenase (dodecanoyl-CoA) (EC 1.3.3.6, 1.3.8.7, 1.3.8.8, 1.3.99.-, 1.3.99.3), encoded by k141_261_80 or k141_263_72. Rhea 31039, 31040; KEGG R03857; MetaNetX MNXR95299.
- (S)-3-Hydroxydodecanoyl-CoA + NAD+ → 3-Oxododecanoyl-CoA + H+ + NADH in the cytosol. 3-hydroxyacyl-CoA dehydrogenase (3-oxododecanoyl-CoA) (EC 1.1.1.211, 1.1.1.35), encoded by k141_115_91 or k141_153_158. Rhea 31179, 31180; KEGG R04741; MetaNetX MNXR100546.
- Acetyl-CoA + Dodecanoyl-CoA (n-C12:0CoA) ⇌ 3-Oxotetradecanoyl-CoA + CoA in the cytosol. Acetyl-CoA C-acyltransferase (dodecanoyl-CoA) (r) (EC 2.3.1.16, 2.3.1.9), encoded by k141_115_90 or k141_153_159 or k141_153_35 or k141_262_29. Rhea 31091, 31092; KEGG R03858; MetaNetX MNXR95201.
- 3-Oxotetradecanoyl-CoA + CoA → Acetyl-CoA + Dodecanoyl-CoA (n-C12:0CoA) in the cytosol. 3-ketoacyl-CoA thiolase, encoded by k141_115_90 or k141_153_159 or k141_153_35.
- Acetyl-CoA + Tetradecanoyl-CoA (n-C14:0CoA) ⇌ 3-Oxohexadecanoyl-CoA + CoA in the cytosol. Acetyl-CoA C-acyltransferase (tetradecanoyl-CoA) (r) (EC 2.3.1.155, 2.3.1.16, 2.3.1.9), encoded by k141_115_90 or k141_153_159 or k141_153_35 or k141_262_29. Rhea 18161, 18162; KEGG R03991; MetaNetX MNXR95203.
- 3-Oxohexadecanoyl-CoA + CoA → Acetyl-CoA + Tetradecanoyl-CoA (n-C14:0CoA) in the cytosol. 3-ketoacyl-CoA thiolase, encoded by k141_115_90 or k141_153_159 or k141_153_35.
- 3-Oxooctadecanoyl-CoA + CoA ⇌ Acetyl-CoA + Palmitoyl-CoA (n-C16:0CoA) in the cytosol. Acetyl-CoA acyltransferase (hexadecanoyl-CoA), (r), encoded by k141_115_90 or k141_153_159 or k141_153_35 or k141_262_29. Rhea 35279, 35280; MetaNetX MNXR95204.
- Acetyl-CoA + ATP + Bicarbonate → ADP + H+ + Malonyl CoA + Phosphate in the cytosol. Acetyl-CoA carboxylase (EC 6.4.1.2), encoded by k141_126_19 or k141_126_20 or k141_153_132 or k141_30_51 or (k141_126_19 and k141_126_20) or (k141_126_19 and k141_153_132) or (k141_126_19 and k141_30_51) or (k141_126_19 and k141_126_20 and k141_153_132 and k141_30_51). Rhea 11308, 11309; KEGG R00742; MetaNetX MNXR95219.
- Acyl carrier protein + Malonyl CoA ⇌ CoA + Malonyl-[acyl-carrier protein] in the cytosol. Malonyl-CoA-ACP transacylase (EC 2.3.1.-, 2.3.1.0, 2.3.1.39, 2.3.1.85, 2.3.1.86), encoded by k141_13_22 or k141_226_53 or (k141_226_51 and k141_226_53). KEGG R01626; MetaNetX MNXR101421.
- Acetyl-CoA + Oxalate ⇌ Acetate + Oxalyl-CoA in the cytosol. Acetyl-CoA:oxalate CoA-transferase, encoded by k141_135_5.
- Acetyl-CoA + Propanoyl-CoA ⇌ 3-Ocopentanoyl-CoA + CoA in the cytosol. Acetyl-CoA C-acyltransferase (3-oxovaleryl-CoA), encoded by k141_115_90 or k141_153_35 or k141_262_29. MetaNetX MNXR105195.
- 3-Ocopentanoyl-CoA + H+ + NADH ⇌ 3-Hydroxypentoyl-CoA + NAD+ in the cytosol. 3-hydroxyacyl-CoA dehydrogenase (3-hydroxyacyl-CoA dehydrogenase (3-oxovaleryl-CoA)), encoded by k141_115_91. MetaNetX MNXR100745.
- 3-Hydroxypentoyl-CoA ⇌ H2O + Pent-2-enoyl-CoA in the cytosol. 3-hydroxyacyl-CoA dehydratase (3-hydroxypentanoyl-CoA), encoded by k141_115_91 or k141_153_79 or k141_19_6 or k141_263_75. MetaNetX MNXR105198.
- 3-Oxohexadecanoyl-CoA + H+ + NADH ⇌ (S)-3-Hydroxyhexadecanoyl-CoA + NAD+ in the cytosol. 3-hydroxyacyl-CoA dehydrogenase (3-oxohexadecanoyl-CoA) (EC 1.1.1.211, 1.1.1.35), encoded by k141_115_91 or k141_153_158. Rhea 31159, 31160; KEGG R04737; MetaNetX MNXR100548.
- (S)-3-Hydroxyhexadecanoyl-CoA + NAD+ → 3-Oxohexadecanoyl-CoA + H+ + NADH in the cytosol. 3-hydroxyacyl-CoA dehydrogenase (3-oxohexadecanoyl-CoA) (EC 1.1.1.211, 1.1.1.35), encoded by k141_115_91 or k141_153_158. Rhea 31159, 31160; KEGG R04737; MetaNetX MNXR100548.
- 3-Oxotetradecanoyl-CoA + H+ + NADH ⇌ (S)-3-Hydroxytetradecanoyl-CoA + NAD+ in the cytosol. 3-hydroxyacyl-CoA dehydrogenase (3-oxotetradecanoyl-CoA) (EC 1.1.1.211, 1.1.1.35), encoded by k141_115_91 or k141_153_158. Rhea 31167, 31168; KEGG R04739; MetaNetX MNXR100547.
- (S)-3-Hydroxytetradecanoyl-CoA + NAD+ → 3-Oxotetradecanoyl-CoA + H+ + NADH in the cytosol. 3-hydroxyacyl-CoA dehydrogenase (3-oxotetradecanoyl-CoA) (EC 1.1.1.211, 1.1.1.35), encoded by k141_115_91 or k141_153_158. Rhea 31167, 31168; KEGG R04739; MetaNetX MNXR100547.
- FAD + Octanoyl-CoA (n-C8:0CoA) ⇌ FADH2 + Trans-Oct-2-enoyl-CoA in the cytosol. Acyl-CoA dehydrogenase (octanoyl-CoA) (EC 1.3.3.6, 1.3.8.7, 1.3.8.8, 1.3.99.-, 1.3.99.3), encoded by k141_261_80 or k141_263_72. Rhea 30943, 30944; KEGG R03777; MetaNetX MNXR95304.
- (S)-3-Hydroxyoctanoyl-CoA ⇌ H2O + Trans-Oct-2-enoyl-CoA in the cytosol. 3-hydroxyacyl-CoA dehydratase (3-hydroxyoctanoyl-CoA) (EC 4.2.1.17, 4.2.1.74), encoded by k141_115_91 or k141_124_5 or k141_153_158 or k141_153_79 or k141_19_6 or k141_263_75. Rhea 31199, 31200; KEGG R04746; MetaNetX MNXR97888.
- 3-Oxodecanoyl-CoA + H+ + NADH ⇌ (S)-3-Hydroxydecanoyl-CoA + NAD+ in the cytosol. 3-hydroxyacyl-CoA dehydrogenase (3-oxodecanoyl-CoA) (EC 1.1.1.211, 1.1.1.35), encoded by k141_115_91 or k141_153_158. Rhea 31187, 31188; KEGG R04743; MetaNetX MNXR100545.
- (S)-3-Hydroxydecanoyl-CoA ⇌ Trans-Dec-2-enoyl-CoA + H2O in the cytosol. 3-hydroxyacyl-CoA dehydratase (3-hydroxydecanoyl-CoA) (EC 4.2.1.17, 4.2.1.74), encoded by k141_115_91 or k141_124_5 or k141_153_158 or k141_153_79 or k141_19_6 or k141_263_75. Rhea 31191, 31192; KEGG R04744; MetaNetX MNXR97889.
- Decanoyl-CoA (n-C10:0CoA) + FAD ⇌ Trans-Dec-2-enoyl-CoA + FADH2 in the cytosol. Acyl-CoA dehydrogenase (decanoyl-CoA) (EC 1.3.99.3), encoded by k141_261_80 or k141_263_72. MetaNetX MNXR95298.
- (S)-3-Hydroxydecanoyl-CoA + NAD+ → 3-Oxodecanoyl-CoA + H+ + NADH in the cytosol. 3-hydroxyacyl-CoA dehydrogenase (3-oxodecanoyl-CoA) (EC 1.1.1.211, 1.1.1.35), encoded by k141_115_91 or k141_153_158. Rhea 31187, 31188; KEGG R04743; MetaNetX MNXR100545.
- FAD + Hexanoyl-CoA (n-C6:0CoA) ⇌ FADH2 + Trans-Hex-2-enoyl-CoA in the cytosol. Acyl-CoA dehydrogenase (hexanoyl-CoA) (EC 1.3.99.3), encoded by k141_261_80 or k141_263_72. MetaNetX MNXR95303.
- (S)-3-Hydroxyhexanoyl-CoA ⇌ H2O + Trans-Hex-2-enoyl-CoA in the cytosol. 3-hydroxyacyl-CoA dehydratase (3-hydroxyhexanoyl-CoA) (EC 4.2.1.17, 4.2.1.74), encoded by k141_115_91 or k141_124_5 or k141_153_158 or k141_153_79 or k141_19_6 or k141_263_75. Rhea 30547, 30548; KEGG R04749; MetaNetX MNXR97886.
- 3-Oxooctanoyl-CoA + H+ + NADH ⇌ (S)-3-Hydroxyoctanoyl-CoA + NAD+ in the cytosol. 3-hydroxyacyl-CoA dehydrogenase (3-oxooctanoyl-CoA) (EC 1.1.1.211, 1.1.1.35), encoded by k141_115_91 or k141_153_158. Rhea 31195, 31196; KEGG R04745; MetaNetX MNXR100544.
- (S)-3-Hydroxyoctanoyl-CoA + NAD+ → 3-Oxooctanoyl-CoA + H+ + NADH in the cytosol. 3-hydroxyacyl-CoA dehydrogenase (3-oxooctanoyl-CoA) (EC 1.1.1.211, 1.1.1.35), encoded by k141_115_91 or k141_153_158. Rhea 31195, 31196; KEGG R04745; MetaNetX MNXR100544.
- Butanoyl-CoA + FAD → Crotonoyl-CoA + FADH2 in the cytosol. Acyl-CoA dehydrogenase (butanoyl-CoA) (EC 1.3.3.6, 1.3.8.1, 1.3.8.7, 1.3.99.-, 1.3.99.3), encoded by k141_261_80 or k141_263_72. Rhea 24004, 24005; KEGG R01175; MetaNetX MNXR95302.
- 3-Oxohexanoyl-CoA + H+ + NADH ⇌ (S)-3-Hydroxyhexanoyl-CoA + NAD+ in the cytosol. 3-hydroxyacyl-CoA dehydrogenase (3-oxohexanoyl-CoA) (EC 1.1.1.211, 1.1.1.35), encoded by k141_115_91 or k141_153_158. Rhea 31143, 31144; KEGG R04748; MetaNetX MNXR100543.
- (S)-3-Hydroxyhexanoyl-CoA + NAD+ → 3-Oxohexanoyl-CoA + H+ + NADH in the cytosol. 3-hydroxyacyl-CoA dehydrogenase (3-oxohexanoyl-CoA) (EC 1.1.1.211, 1.1.1.35), encoded by k141_115_91 or k141_153_158. Rhea 31143, 31144; KEGG R04748; MetaNetX MNXR100543.
- (S)-3-Hydroxybutanoyl-CoA + NAD+ → Acetoacetyl-CoA + H+ + NADH in the cytosol. 3-hydroxyacyl-CoA dehydrogenase (acetoacetyl-CoA) (EC 1.1.1.35), encoded by k141_115_91 or k141_153_158. Rhea 30799, 30800; KEGG R01975; MetaNetX MNXR100541.
- Acetoacetyl-CoA + CoA → 2 Acetyl-CoA in the cytosol. 3-ketoacyl-CoA thiolase (EC 2.3.1.9), encoded by k141_115_90 or k141_153_159 or k141_153_35. Rhea 21036, 21037; KEGG R00238; MetaNetX MNXR95194.
- 3-Oxooctadecanoyl-CoA + H+ + NADH ⇌ (S)-3-Hydroxyoctadecanoyl-CoA + NAD+ in the cytosol. 3-hydroxyacyl-CoA dehydrogenase (3-oxooctadecanoyl-CoA), peroxisomal (EC 1.1.1.35), encoded by k141_115_91 or k141_153_158. MetaNetX MNXR100549.
- (S)-3-Hydroxyoctadecanoyl-CoA + NAD+ → 3-Oxooctadecanoyl-CoA + H+ + NADH in the cytosol. 3-hydroxyacyl-CoA dehydrogenase (3-oxooctadecanoyl-CoA) (EC 1.1.1.35), encoded by k141_115_91 or k141_153_158 or k141_263_75. MetaNetX MNXR100549.